Pentose phosphate pathway in Buchnera aphidicola subsp. Acyrthosiphon pisum (strain 5A)
Subsystem of Path2Models BMID000000140309, a genome-scale metabolic model of Buchnera aphidicola subsp. Acyrthosiphon pisum (strain 5A). It holds 17 reactions and 24 genes.
The model assigns no subsystems; reactions are grouped by the KEGG pathway of their KEGG reaction, so a group may be only a fragment of its pathway. Arrows are two-way because the pipeline did not curate directions.

reaction | equation | compartment | EC | gene rule | PMID
MNXR2184_i: D-fructose-1,6-bisphosphate D-glyceraldehyde-3-phosphate-lyase (glycerone-phosphate-forming) | D-fructofuranose 1,6-bisphosphate(4-) <-> D-glyceraldehyde 3-phosphate + glycerone phosphate | intracellular | 4.1.2.13 | BUAP5A_444 or MetaCyc_BU451_MONOMER | -
MNXR56324_i: Sedoheptulose-7-phosphate:D-glyceraldehyde-3-phosphate glycolaldehyde transferase | sedoheptulose 7-phosphate(2-) + D-glyceraldehyde 3-phosphate <-> D-xylulose 5-phosphate(2-) + D-ribose 5-phosphate | intracellular | 2.2.1.1 | BUAP5A_092 or MetaCyc_BU094_MONOMER | -
MNXR55861_i: ATP:D-ribose-5-phosphate diphosphotransferase | H(+) + AMP + 5-phosphoribosyl diphosphate <-> ATP + D-ribose 5-phosphate | intracellular | 2.7.6.1 | BUAP5A_166 or MetaCyc_BU169_MONOMER | -
MNXR55844_i: D-Ribose 1,5-phosphomutase | alpha-D-ribose 1-phosphate(2-) <-> D-ribose 5-phosphate | intracellular | 5.4.2.2, 5.4.2.7 | BUAP5A_535 or MetaCyc_BU542_MONOMER | -
MNXR55894_i: D-ribose-5-phosphate aldose-ketose-isomerase | D-ribulose 5-phosphate(2-) <-> D-ribose 5-phosphate | intracellular | 5.3.1.20, 5.3.1.6 | BUAP5A_404 or MetaCyc_BU411_MONOMER | -
MNXR4653_i: D-Ribulose-5-phosphate 3-epimerase | D-xylulose 5-phosphate(2-) <-> D-ribulose 5-phosphate(2-) | intracellular | 5.1.3.1 | BUAP5A_530 or MetaCyc_BU537_MONOMER | -
MNXR2793_i: 6-phospho-D-gluconate:NADP+ 2-oxidoreductase (decarboxylating) | CO(2) + D-ribulose 5-phosphate(2-) + NADPH <-> 6-phosphonatooxy-D-gluconate + NADP(+) | intracellular | 1.1.1.-, 1.1.1.44 | BUAP5A_105 or MetaCyc_BU107_MONOMER | -
MNXR4190_i: 6-Phospho-D-glucono-1,5-lactone lactonohydrolase | H2O + 6-O-phosphono-D-glucono-1,5-lactone <-> H(+) + 6-phosphonatooxy-D-gluconate | intracellular | 3.1.1.31 | BUAP5A_288 or MetaCyc_BU293_MONOMER | -
MNXR2456_i: D-glucose-6-phosphate:NADP+ 1-oxidoreductase | H(+) + 6-O-phosphono-D-glucono-1,5-lactone + NADPH <-> NADP(+) + beta-D-glucose 6-phosphate(2-) | intracellular | 1.1.1.49 | BUAP5A_313 or MetaCyc_BU320_MONOMER | -
MNXR6501_i: alpha-D-Glucose 6-phosphate ketol-isomerase | alpha-D-glucose 6-phosphate(2-) <-> beta-D-glucose 6-phosphate(2-) | intracellular | 5.1.3.15, 5.3.1.9 | BUAP5A_566 | -
MNXR35646_i: D-Fructose 6-phosphate:D-glyceraldehyde-3-phosphate glycolaldehyde transferase | D-xylulose 5-phosphate(2-) + D-erythrose 4-phosphate(2-) <-> D-glyceraldehyde 3-phosphate + beta-D-fructofuranose 6-phosphate(2-) | intracellular | 2.2.1.1 | BUAP5A_092 or MetaCyc_BU094_MONOMER | -
MNXR35645_i: sedoheptulose-7-phosphate:D-glyceraldehyde-3-phosphate glyceronetransferase | D-erythrose 4-phosphate(2-) + beta-D-fructofuranose 6-phosphate(2-) <-> sedoheptulose 7-phosphate(2-) + D-glyceraldehyde 3-phosphate | intracellular | 2.2.1.2 | BUAP5A_091 or MetaCyc_BU093_MONOMER | -
MNXR39694_i: ATP:D-fructose-6-phosphate 1-phosphotransferase | H(+) + D-fructofuranose 1,6-bisphosphate(4-) + ADP <-> ATP + beta-D-fructofuranose 6-phosphate(2-) | intracellular | 2.7.1.11 | BUAP5A_299 or MetaCyc_BU305_MONOMER | -
MNXR35757_i: alpha-D-Glucose 6-phosphate ketol-isomerase | beta-D-fructofuranose 6-phosphate(2-) <-> alpha-D-glucose 6-phosphate(2-) | intracellular | 5.3.1.9 | BUAP5A_566 or MetaCyc_BU573_MONOMER | -
MNXR39683_i: D-Fructose-1,6-bisphosphate 1-phosphohydrolase | H2O + D-fructofuranose 1,6-bisphosphate(4-) <-> beta-D-fructofuranose 6-phosphate(2-) + phosphate | intracellular | 3.1.3.11 | BUAP5A_299 | -
MNXR39702_i: ADP:D-fructose-6-phosphate 1-phosphotransferase | H(+) + AMP + D-fructofuranose 1,6-bisphosphate(4-) <-> ADP + beta-D-fructofuranose 6-phosphate(2-) | intracellular | 2.7.1.146 | BUAP5A_299 | -
MNXR4396_i: 2-deoxy-D-ribose 1-phosphate 1,5-phosphomutase | 2-deoxy-alpha-D-ribose 1-phosphate(2-) <-> 2-deoxy-D-ribofuranose 5-phosphate(2-) | intracellular | 5.4.2.7 | BUAP5A_535 or MetaCyc_BU542_MONOMER | -